One subsystem of KBase model GCF_000007625.1, a genome-scale metabolic model of Clostridium tetani E88: 4 reactions and 2 genes.
The model file names no subsystems; reactions are grouped by the subsystem or pathway that their identifiers have in BiGG, VMH, KEGG or MetaCyc, so a group may be only a fragment of its pathway.

1. Acetyl-CoA:maltose O-acetyltransferase, EC 2.3.1.79
   Acetyl-CoA + Maltose => CoA + Acetyl-maltose  (cytosol)
   Genes: CTC_RS04595

2. Glycolate oxidase
   Glycolate + Ubiquinone-8 <=> Glyoxalate + Ubiquinol-8  (cytosol)
   Genes: CTC_RS04910

3. Glycolate oxidase
   Glycolate + Menaquinone 8 => Glyoxalate + Menaquinol 8  (cytosol)
   Genes: CTC_RS04910

4. Glycolate oxidase
   Glycolate + 2-Demethylmenaquinone 8 => Glyoxalate + 2-Demethylmenaquinol 8  (cytosol)
   Genes: CTC_RS04910

Subsystem: Alternate Carbon Metabolism